A KEGG organism pathway
Organism: Pseudomonas aeruginosa LES431 (Prokaryotes > Bacteria > other Gammaproteobacteria > Pseudomonas)
Derived from the reference map by orthology, which does not show that the pathway is active here.

[Reaction sequence 1 (genes listed for only part of it)]
1) D-Glucose 1-phosphate => ADP-glucose. Reaction R00948. No gene is listed for this step.
2) ADP-glucose => Amylose. ADP-glucose + Amylose <=> ADP + Amylose (R02421, EC 2.4.1.21). Catalysed by starch synthase: T223_16150.
3) Amylose <=> Starch (R02110, EC 2.4.1.18). Catalysed by 1,4-alpha-glucan branching enzyme: T223_16210.
4) Starch => Maltodextrin. Starch + n H2O <=> (n+1) Maltodextrin (R11261, EC 3.2.1.68). Catalysed by isoamylase: T223_16175.
5) Maltodextrin <=> 1-alpha-D-[(1->4)-alpha-D-Glucosyl](n-1)-alpha-D-glucopyranoside (R01824, EC 5.4.99.15). Catalysed by (1->4)-alpha-D-glucan 1-alpha-D-glucosylmutase: T223_16165.
6) 1-alpha-D-[(1->4)-alpha-D-Glucosyl](n-1)-alpha-D-glucopyranoside => alpha,alpha-Trehalose. 1-alpha-D-[(1->4)-alpha-D-Glucosyl](n-1)-alpha-D-glucopyranoside + H2O <=> alpha,alpha-Trehalose + Maltodextrin (R11256, EC 3.2.1.141). Catalysed by maltooligosyltrehalose trehalohydrolase: T223_16155.

[Reaction sequence 2]
1) Starch => D-Glucose 1-phosphate. Starch + Orthophosphate <=> Amylose + D-Glucose 1-phosphate (R02111, EC 2.4.1.1). Catalysed by glycogen phosphorylase: T223_16255; 4-alpha-glucanotransferase: T223_16160.
2) D-Glucose 1-phosphate <=> D-Glucose 6-phosphate (R08639, EC 5.4.2.2). Catalysed by phosphomannomutase / phosphoglucomutase: T223_29225.

[Further reactions]
  D-Glucose 1-phosphate => UDP-glucose. UTP + D-Glucose 1-phosphate <=> Diphosphate + UDP-glucose (R00289, EC 2.7.7.9). Catalysed by UTP--glucose-1-phosphate uridylyltransferase: T223_16850.
  D-Glucose => D-Glucose 6-phosphate. ATP + D-Glucose <=> ADP + D-Glucose 6-phosphate (R00299, EC 2.7.1.2). Catalysed by glucokinase: T223_09415.
  alpha,alpha-Trehalose => D-Glucose. alpha,alpha-Trehalose + H2O <=> 2 D-Glucose (R00010, EC 3.2.1.28). Catalysed by alpha,alpha-trehalase: treF (T223_14760).
  D-Glucose 6-phosphate <=> D-Fructose 6-phosphate (R00771, EC 5.3.1.9). Catalysed by glucose-6-phosphate isomerase: T223_26185.
  alpha-Maltose 1-phosphate => Amylose. alpha-Maltose 1-phosphate + Amylose(n) <=> Orthophosphate + Amylose(n+2) (R09994, EC 2.4.99.16). Catalysed by starch synthase (maltosyl-transferring): T223_16220.
  Cellobiose => D-Glucose. Cellobiose + H2O <=> 2 D-Glucose (R00306, EC 3.2.1.21). Catalysed by beta-glucosidase: T223_18430.
  Cellodextrin => Cellobiose + D-Glucose. Cellodextrin + (n-2) H2O <=> (n-2) D-Glucose + Cellobiose (R02887, EC 3.2.1.21). Catalysed by beta-glucosidase: T223_18430.
  Starch <=> Dextrin + Maltose (R02112, EC 3.2.1.1). Catalysed by maltose alpha-D-glucosyltransferase / alpha-amylase: T223_16215.
  Maltose <=> alpha,alpha-Trehalose (R01557, EC 5.4.99.16). Catalysed by maltose alpha-D-glucosyltransferase / alpha-amylase: T223_16215.
  Maltose => D-Glucose + Amylose. Amylose + n D-Glucose <=> n Maltose (R05196, EC 2.4.1.25). Catalysed by 4-alpha-glucanotransferase: T223_16160.
  Maltodextrin => Maltose. Maltodextrin + H2O <=> Maltose (R11262, EC 3.2.1.1). Catalysed by maltose alpha-D-glucosyltransferase / alpha-amylase: T223_16215.
  D-Fructose => D-Fructose 6-phosphate. ATP + D-Fructose <=> ADP + D-Fructose 6-phosphate (R00760, EC 2.7.1.4). Catalysed by fructokinase: T223_15130.
  beta-D-Glucoside => D-Glucose. beta-D-Glucoside + H2O <=> D-Glucose + ROH (R03527, EC 3.2.1.21). Catalysed by beta-glucosidase: T223_18430.

[Compounds on the reference map, across all species]
UDP-glucose; D-Glucose; D-Fructose 6-phosphate; Sucrose; D-Glucose 6-phosphate; D-Fructose; D-Glucose 1-phosphate; Cellobiose; Maltose; Isomaltose; Starch; Dextran; GDP-glucose; ADP-glucose; CDP-glucose; beta-D-Glucose 1-phosphate; alpha,alpha'-Trehalose 6-phosphate; Amylose; Dextrin; Cellulose; beta-D-Glucoside; 1,3-beta-D-Glucan; Cyclomaltodextrin; alpha,alpha-Trehalose; alpha-D-Glucose 1,6-bisphosphate; Levanbiose; Cellodextrin; Maltodextrin; Sucrose 6'-phosphate; Maltose 6'-phosphate; (2,1-beta-D-Fructosyl)n; 6-Phospho-beta-D-glucosyl-(1,4)-D-glucose; 3-Ketosucrose; Levan; 1-alpha-D-[(1->4)-alpha-D-Glucosyl](n-1)-alpha-D-glucopyranoside; Sucrose 6-phosphate; alpha-Maltose 1-phosphate

Name of this pathway: Starch and sucrose metabolism - Pseudomonas aeruginosa LES431
KEGG pathway pael00500
Class: Metabolism > Carbohydrate metabolism

[Related pathways]
  Glycolysis / Gluconeogenesis; Amino sugar and nucleotide sugar metabolism
